Pyrimidine synthesis in Gordonibacter pamelaeae
Subsystem of Gordonibacter_pamelaeae_7_10_1_bT_DSM_19378 (TobyL98/RP2_gutFBA), a genome-scale metabolic model of Gordonibacter pamelaeae. It holds 11 reactions and 11 genes.

reaction | equation | compartment | EC | gene rule | PMID
carbamoyl-phosphate synthase (glutamine-hydrolysing) | H2O + 2 ATP + L-glutamine + Bicarbonate -> 2 H+ + L-glutamate(1-) + phosphate + 2 ADP + Carbamoyl phosphate | cytosol | 6.3.5.5 | 657308.3.peg.2748 and 657308.3.peg.2749 | -
aspartate carbamoyltransferase | Carbamoyl phosphate + L-aspartate(1-) -> H+ + phosphate + N-Carbamoyl-L-aspartate | cytosol | 2.1.3.2 | 657308.3.peg.2732 | -
dihydroorotase | H2O + (S)-dihydroorotate <-> H+ + N-Carbamoyl-L-aspartate | cytosol | 3.5.2.3 | 657308.3.peg.2734 | -
CTP synthase (glutamine) | H2O + ATP + L-glutamine + UTP -> 2 H+ + L-glutamate(1-) + phosphate + ADP + CTP | cytosol | 6.3.4.2 | 657308.3.peg.1777 | -
dihydoorotic acid dehydrogenase (quinone8) | Ubiquinone-8 + (S)-dihydroorotate -> Ubiquinol-8 + Orotate | cytosol | - | 657308.3.peg.2759 | -
Orotidine-5'-phosphate pyrophosphate phosphoribosyltransferase | 5-Phospho-alpha-D-ribose 1-diphosphate + Orotate -> Diphosphate + Orotidine 5'-phosphate | cytosol | - | 657308.3.peg.1404 | -
orotidine-5'-phosphate decarboxylase | H+ + Orotidine 5'-phosphate -> CO2 + UMP | cytosol | 4.1.1.23 | 657308.3.peg.2760 | -
dihydroorotic acid (menaquinone-8) | Menaquinone 8 + (S)-dihydroorotate -> Menaquinol 8 + Orotate | cytosol | - | 657308.3.peg.2759 | -
Fumarate dependent DHORD | Fumarate + (S)-dihydroorotate -> Orotate + Succinate | cytosol | 1.3.98.1 | - | -
(S)-Dihydroorotateoxygen oxidoreductase | O2 + (S)-dihydroorotate -> Orotate + Hydrogen peroxide | cytosol | 1.3.99.11 | 657308.3.peg.2759 | -
yUMP synthetase | uracil + alpha-D-Ribose 5-phosphate <-> H2O + Pseudouridine 5-phosphate | cytosol | - | (657308.3.peg.1751 and 657308.3.peg.32) or 657308.3.peg.2683 | -